Lactobacillus brevis subsp gravesensis ATCC 27305 (princebaban11-AxcGod/Cognibiota_Insilico): Glutamate metabolism
Organism: Levilactobacillus brevis
6 reactions and 6 genes.
The model file names no subsystems; reactions are grouped by the subsystem or pathway that their identifiers have in BiGG, VMH, KEGG or MetaCyc, so a group may be only a fragment of its pathway.

1. Glutamate Decarboxylase (GLUDC), EC 4.1.1.15
   L-glutamate + H+ → 4-Aminobutanoate + CO2  (cytosol)

2. L-Glutamate:NADP+ oxidoreductase (transaminating) (GLUOX)
   2 L-glutamate + NADP+ ⇌ 2-Oxoglutarate + L-glutamine + H+ + NADPH  (cytosol)
   Genes: 525310.3.peg.346

3. Glutamate dehydrogenase (NADP) (GLUDy), EC 1.4.1.13, 1.4.1.3, 1.4.1.4
   L-glutamate + H2O + NADP+ ⇌ 2-Oxoglutarate + H+ + NADPH + Ammonium  (cytosol)
   Genes: 525310.3.1276_8.peg

4. Glutamate synthase (NADH2) (GLUSx), EC 1.4.1.14
   2-Oxoglutarate + L-glutamine + H+ + NADH → 2 L-glutamate + NAD+  (cytosol)
   Genes: 525310.3.346_1.peg

5. Glutamine Synthetase (GLNS), EC 6.3.1.2
   ATP-energy + L-glutamate + Ammonium → ADP + L-glutamine + H+ + phosphate  (cytosol)
   Genes: 525310.3.2369_18.peg or 525310.3.778_18.peg

6. Glutamate synthase (NADPH) (GLUSy), EC 1.4.1.13
   2-Oxoglutarate + L-glutamine + H+ + NADPH → 2 L-glutamate + NADP+  (cytosol)
   Genes: 525310.3.peg.345 and 525310.3.peg.346

Genes: 525310.3.peg.346, 525310.3.2369_18.peg, 525310.3.778_18.peg, 525310.3.1276_8.peg, 525310.3.346_1.peg, 525310.3.peg.345